One subsystem of AGORA2 Enterococcus faecalis B1441, a genome-scale metabolic model of Enterococcus faecalis B1441, version 2.01: 11 reactions and 16 genes.

1. S-adenosylhomocysteine nucleosidase reversible, EC 3.2.2.9
   S-Adenosyl-L-homocysteine + H2O <=> Adenine + S-Ribosyl-L-homocysteine  (cytosol)
   Genes: S93_RS16740 and S93_RS16740
   MetaNetX MNXR579

2. S-ribosylhomocysteine cleavage enzyme, EC 4.4.1.21
   S-Ribosyl-L-homocysteine => 4,5-dihydroxy-2,3-pentanedione + L-homocysteine  (cytosol)
   Genes: S93_RS09930
   MetaNetX MNXR4623

3. Cystathionine Beta-Synthase, EC 4.2.1.22
   L-homocysteine + L-serine => L-cystathionine + H2O  (cytosol)
   Genes: 1157342.3.1532_5.peg or 1157342.3.279_8.peg
   Rhea 10115; KEGG R01290; MetaNetX MNXR97019

4. Cystathionine G-Lyase, EC 4.4.1.1
   L-cystathionine + H2O => 2-Oxobutanoate + L-cysteine + Ammonium  (cytosol)
   Genes: S93_RS05505
   Rhea 14008; KEGG R01001; MetaNetX MNXR97012

5. Cysteine Desulfhydrase, EC 4.4.1.1
   L-cysteine + H2O => Hydrogen sulfide + Ammonium + Pyruvate  (cytosol)
   Genes: S93_RS05505 or (S93_RS17700 or S93_RS19825)
   MetaNetX MNXR82085

6. cysteine synthase, EC 2.5.1.47
   O-Acetyl-L-serine + Hydrogen sulfide => Acetate + L-cysteine + H+  (cytosol)
   Genes: 1157342.3.1532_5.peg or 1157342.3.279_8.peg
   MetaNetX MNXR30965

7. cysteine synthase (Thiosulfate), EC 2.5.1.47
   O-Acetyl-L-serine + Reduced thioredoxin + thiosulfate(2-) <=> Acetate + L-cysteine + H+ + Sulfite + Oxidized thioredoxin  (cytosol)
   Genes: S93_RS11880
   MetaNetX MNXR82091

8. L-methionine-S-oxide reductase, reversible, EC 1.8.4.13, 1.8.4.14
   L-Methionine Sulfoxide + Reduced thioredoxin <=> H2O + L-methionine + Oxidized thioredoxin  (cytosol)
   Genes: S93_RS12335
   MetaNetX MNXR83306

9. Methionine Adenosyltransferase, EC 2.5.1.6
   ATP + H2O + L-methionine => S-Adenosyl-L-methionine + phosphate + Diphosphate  (cytosol)
   Genes: S93_RS07945
   Rhea 21083; KEGG R00177; MetaNetX MNXR101407

10. Serine acetyltransferase (EC 2.3.1.30)
   Acetyl-CoA + L-serine => O-Acetyl-L-serine + CoA  (cytosol)
   Genes: 1157342.3.1100_3.peg or 1157342.3.86_1.peg
   MetaNetX MNXR4808

11. L-Serine Ammonia-Lyase Ec:4.3.1.17
   L-serine => Ammonium + Pyruvate  (cytosol)
   Genes: (S93_RS16855 or S93_RS04655) and (S93_RS16860 or S93_RS04660)
   MetaNetX MNXR84190

Genes: S93_RS16740, S93_RS05505, S93_RS17700, S93_RS19825, 1157342.3.1532_5.peg, 1157342.3.279_8.peg, S93_RS11880, S93_RS07945, S93_RS12335, S93_RS09930, 1157342.3.1100_3.peg, 1157342.3.86_1.peg, S93_RS16855, S93_RS04655, S93_RS16860, S93_RS04660

Subsystem: Methionine and cysteine metabolism